iTZ479_v2 (SBGlab/SBG_GEMs): Xylan Metabolism
Organism: Thermotoga maritima MSB8
7 reactions and 7 genes.

1. alpha-glucuronidase, de-branching xylan (GLCURS1)
   H2O + Xylan (4 backbone units, 1 glcur side chain) <-> D-Glucuronate + xylotetraose  (cytoplasm)
   Genes: TM_0055 or TM_0434

2. exo-xylosidase (XYLOS1)
   3 H2O + xylotetraose <-> 4 D-Xylose  (cytoplasm)
   Genes: TM_0025 or TM_0076

3. xylose isomerase (XYLI1), EC 5.3.1.5
   D-Xylose <-> D-Xylulose  (cytoplasm)
   Genes: TM_1667

4. exo-xylosidase (XYLOS2)
   2 H2O + xylotriose <-> 3 D-Xylose  (cytoplasm)
   Genes: TM_0025 or TM_0076

5. exo-xylosidase (XYLOS3)
   H2O + Xylobiose <-> 2 D-Xylose  (cytoplasm)
   Genes: TM_0025 or TM_0076

6. xylanase (endo-acting) (extracellular) (XYL2e)
   H2O + Xylan (12 backbone units, 3 glcur side chain) -> Xylan (4 backbone units, 1 glcur side chain) + Xylan (8 backbone units, 2 glcur side chain)  (extracellular)
   Genes: TM_0070 or TM_0061

7. xylanase (endo-acting) (extracellular) (XYLe)
   H2O + Xylan (8 backbone units, 2 glcur side chain) -> 2 Xylan (4 backbone units, 1 glcur side chain)  (extracellular)
   Genes: TM_0061 or TM_0070

Genes: TM_0055, TM_0434, TM_0070, TM_0061, TM_1667, TM_0025, TM_0076